Purine metabolism in Lacticaseibacillus casei UW4
Subsystem of Lactobacillus casei UW4 (Tjmoutinho/Lactobacillus), a genome-scale metabolic model of Lacticaseibacillus casei UW4. It holds 52 reactions and 39 genes.
The model file names no subsystems; reactions are grouped by the subsystem or pathway that their identifiers have in BiGG, VMH, KEGG or MetaCyc, so a group may be only a fragment of its pathway.

reaction | equation | compartment | EC | gene rule | PMID
rxn00062_c: ATP phosphohydrolase (protein-secreting) | H2O + ATP => ADP + Phosphate + H+ | cytosol | 3.6.1.15, 3.6.1.3, 3.6.1.5 | 1051661_._4_._peg_._1173 or 1051661_._4_._peg_._352 | -
rxn00242_c: guanosine-3',5'-bis(diphosphate) 3'-diphosphohydrolase | H2O + Guanosine 3',5'-bis(diphosphate) => PPi + GDP | cytosol | 3.1.7.2 | 1051661_._4_._peg_._1664 | -
rxn00097_c: ATP:AMP phosphotransferase | ATP + AMP + H+ <=> 2 ADP | cytosol | 2.7.4.3 | 1051661_._4_._peg_._1594 | -
rxn05234_c: 2'-Deoxyguanosine 5'-triphosphate:oxydized-thioredoxin 2'-oxidoreductase | GTP + trdrd => H2O + dGTP + trdox | cytosol | 1.17.4.2 | 1051661_._4_._peg_._2033 | -
rxn01353_c: ATP:dGDP phosphotransferase | ATP + dGDP <=> ADP + dGTP | cytosol | 2.7.4.6 | 1051661_._4_._peg_._796 | -
rxn01444_c: ATP:deoxyguanosine 5'-phosphotransferase | ATP + Deoxyguanosine <=> ADP + H+ + dGMP | cytosol | 2.7.1.113 | (1051661_._4_._peg_._2202 and 1051661_._4_._peg_._2202) or 1051661_._4_._peg_._2202 | -
rxn01509_c: ATP:(d)GMP phosphotransferase | ATP + H+ + dGMP <=> ADP + dGDP | cytosol | 2.7.4.12, 2.7.4.8 | 1051661_._4_._peg_._248 or 1051661_._4_._peg_._248 | -
rxn00790_c: 5-phosphoribosylamine:diphosphate phospho-alpha-D-ribosyltransferase (glutamate-amidating) | H2O + L-Glutamine + PRPP => PPi + L-Glutamate + H+ + 5-Phosphoribosylamine | cytosol | 2.4.2.14 | 1051661_._4_._peg_._498 or 1051661_._4_._peg_._2111 | -
rxn02895_c: 5-Phospho-D-ribosylamine:glycine ligase (ADP-forming) | ATP + Glycine + 5-Phosphoribosylamine => ADP + Phosphate + H+ + GAR | cytosol | 6.3.4.13 | 1051661_._4_._peg_._494 | -
rxn03004_c: 10-Formyltetrahydrofolate:5'-phosphoribosylglycinamide formyltransferase | 10-Formyltetrahydrofolate + GAR <=> H+ + Tetrahydrofolate + N-Formyl-GAR | cytosol | 2.1.2.2 | 1051661_._4_._peg_._496 or 1051661_._4_._peg_._496 | -
rxn03137_c: 10-Formyltetrahydrofolate:5'-phosphoribosyl-5-amino-4-imidazolecarboxamide formyltransferase | 10-Formyltetrahydrofolate + AICAR <=> Tetrahydrofolate + FAICAR | cytosol | 2.1.2.3 | 1051661_._4_._peg_._495 and 1051661_._4_._peg_._495 | -
rxn00832_c: IMP 1,2-hydrolase (decyclizing) | H2O + IMP <=> FAICAR | cytosol | 2.1.2.3, 3.5.4.10 | 1051661_._4_._peg_._495 and 1051661_._4_._peg_._495 | -
rxn03084_c: 5'-Phosphoribosylformylglycinamide:L-glutamine amido-ligase (ADP-forming) | H2O + ATP + L-Glutamine + N-Formyl-GAR => ADP + Phosphate + L-Glutamate + H+ + 5'-Phosphoribosylformylglycinamidine | cytosol | 6.3.5.3 | 1051661_._4_._peg_._499 and 1051661_._4_._peg_._500 and 1051661_._4_._peg_._501 | -
rxn02937_c: 2-(Formamido)-N1-(5-phosphoribosyl)acetamidine cyclo-ligase (ADP-forming) | ATP + 5'-Phosphoribosylformylglycinamidine <=> ADP + Phosphate + H+ + AIR | cytosol | 6.3.3.1 | 1051661_._4_._peg_._497 or 1051661_._4_._peg_._497 | -
rxn00237_c: ATP:GDP phosphotransferase | ATP + GDP <=> ADP + GTP | cytosol | 2.7.4.6 | 1051661_._4_._peg_._796 | -
rxn01548_c: guanosine:phosphate alpha-D-ribosyltransferase | Phosphate + Guanosine <=> Guanine + Ribose 1-phosphate | cytosol | 2.4.2.1, 2.4.2.15 | 1051661_._4_._peg_._2277 | -
rxn00915_c: GMP:diphosphate 5-phospho-alpha-D-ribosyltransferase | PRPP + Guanine => PPi + H+ + GMP | cytosol | 2.4.2.22, 2.4.2.7, 2.4.2.8 | 1051661_._4_._peg_._1633 | -
rxn00837_c: inosine-5'-phosphate:NADP+ oxidoreductase (aminating) | NADPH + 2 H+ + GMP => NADP + NH3 + IMP | cytosol | 1.6.6.8, 1.7.1.7 | 1051661_._4_._peg_._2128 | -
rxn00838_c: IMP:L-aspartate ligase (GDP-forming) | GTP + L-Aspartate + IMP => Phosphate + GDP + 2 H+ + Adenylosuccinate | cytosol | 6.3.4.4 | 1051661_._4_._peg_._2042 | -
rxn00800_c: N6-(1,2-dicarboxyethyl)AMP AMP-lyase (fumarate-forming) | Adenylosuccinate <=> AMP + Fumarate | cytosol | 4.3.2.2 | 1051661_._4_._peg_._932 or 1051661_._4_._peg_._932 | -
rxn03136_c: 1-(5'-Phosphoribosyl)-5-amino-4-(N-succinocarboxamide)-imidazole AMP-lyase | SAICAR <=> H+ + Fumarate + AICAR | cytosol | 4.3.2.2 | 1051661_._4_._peg_._932 or 1051661_._4_._peg_._932 | -
rxn00834_c: IMP:NAD+ oxidoreductase | H2O + NAD + IMP <=> NADH + H+ + XMP | cytosol | 1.1.1.205 | 1051661_._4_._peg_._1744 | -
rxn00239_c: ATP:GMP phosphotransferase | ATP + H+ + GMP <=> ADP + GDP | cytosol | 2.7.4.8 | 1051661_._4_._peg_._248 or 1051661_._4_._peg_._248 | -
rxn01446_c: Deoxyguanosine:orthophosphate ribosyltransferase | Phosphate + Deoxyguanosine <=> Guanine + deoxyribose-1-phosphate | cytosol | 2.4.2.1, 2.4.2.4 | 1051661_._4_._peg_._2277 | -
rxn01225_c: Guanine aminohydrolase | H2O + H+ + Guanine => NH3 + XAN | cytosol | 3.5.4.3 | 1051661_._4_._peg_._914 or 1051661_._4_._peg_._695 | -
rxn01544_c: XMP:pyrophosphate phosphoribosyltransferase | PRPP + XAN => PPi + H+ + XMP | cytosol | 2.4.2.22, 2.4.2.8 | 1051661_._4_._peg_._1633 or 1051661_._4_._peg_._935 | -
rxn01649_c: Xanthosine:orthophosphate ribosyltransferase | Phosphate + Xanthosine <=> XAN + Ribose 1-phosphate | cytosol | 2.4.2.-, 2.4.2.1 | 1051661_._4_._peg_._2277 | -
rxn01358_c: inosine:phosphate alpha-D-ribosyltransferase | Phosphate + Inosine <=> HYXN + Ribose 1-phosphate | cytosol | 2.4.2.1, 2.4.2.15 | 1051661_._4_._peg_._2277 | -
rxn00836_c: IMP:diphosphate phospho-D-ribosyltransferase | PRPP + HYXN => PPi + H+ + IMP | cytosol | 2.4.2.8 | 1051661_._4_._peg_._1633 | -
rxn01985_c: Deoxyinosine:orthophosphate ribosyltransferase | Phosphate + Deoxyinosine <=> HYXN + deoxyribose-1-phosphate | cytosol | 2.4.2.1, 2.4.2.4 | 1051661_._4_._peg_._2277 | -
rxn01859_c: Deoxyadenosine:orthophosphate ribosyltransferase | Phosphate + Deoxyadenosine <=> Adenine + deoxyribose-1-phosphate | cytosol | 2.4.2.1 | 1051661_._4_._peg_._2277 | -
rxn00139_c: AMP:diphosphate phospho-D-ribosyltransferase | PRPP + Adenine => PPi + AMP + H+ | cytosol | 2.4.2.7, 2.4.2.8 | 1051661_._4_._peg_._170 | -
rxn01138_c: Adenosine:phosphate alpha-D-ribosyltransferase | Phosphate + Adenosine <=> Adenine + Ribose 1-phosphate | cytosol | 2.4.2.1 | 1051661_._4_._peg_._2277 | -
rxn06205_c: urate-3-ribonucleoside:phosphate D-ribosyltransferase | Phosphate + Urate-3-ribonucleoside <=> Urate + Ribose 1-phosphate | cytosol | 2.4.2.16 | 1051661_._4_._peg_._694 | -
rxn03147_c: 1-(5-Phosphoribosyl)-5-amino-4-carboxyimidazole:L-aspartate ligase (ADP-forming) | ATP + L-Aspartate + 5'-Phosphoribosyl-4-carboxy-5-aminoimidazole => ADP + Phosphate + H+ + SAICAR | cytosol | 6.3.2.6 | 1051661_._4_._peg_._502 or 1051661_._4_._peg_._497 | -
rxn00515_c: ATP:IDP phosphotransferase | ATP + IDP <=> ADP + ITP | cytosol | 2.7.4.6 | 1051661_._4_._peg_._796 | -
rxn00775_c: ADPribose ribophosphohydrolase | H2O + ADPribose => AMP + 2 H+ + ribose-5-phosphate | cytosol | 3.6.1.-, 3.6.1.13, 3.6.1.21 | 1051661_._4_._peg_._131 or 1051661_._4_._peg_._662 | -
rxn01508_c: ATP:deoxyadenosine 5'-phosphotransferase | ATP + Deoxyadenosine <=> ADP + H+ + dAMP | cytosol | 2.7.1.76 | 1051661_._4_._peg_._2202 and 1051661_._4_._peg_._2202 | -
rxn01127_c: ATP:dAMP phosphotransferase | ATP + H+ + dAMP <=> ADP + dADP | cytosol | 2.7.4.11, 2.7.4.3 | 1051661_._4_._peg_._1594 | -
rxn00839_c: ATP:dADP phosphotransferase | ATP + dADP <=> ADP + dATP | cytosol | 2.7.4.6 | 1051661_._4_._peg_._796 | -
rxn05231_c: 2'-Deoxyadenosine 5'-diphosphate:oxidized-thioredoxin 2'-oxidoreductase | ADP + trdrd => H2O + dADP + trdox | cytosol | 1.17.4.1 | 1051661_._4_._peg_._162 and 1051661_._4_._peg_._163 and 1051661_._4_._peg_._805 | -
rxn00303_c: ATP:GTP 3'-diphosphotransferase | ATP + GTP <=> AMP + 2 H+ + Guanosine 5'-triphosphate,3'-diphosphate | cytosol | 2.7.6.5 | 1051661_._4_._peg_._1664 or 1051661_._4_._peg_._1364 | -
rxn00065_c: ATP diphosphate-lyase (cyclizing; 3',5'-cyclic-AMP-forming) | ATP => PPi + H+ + cAMP | cytosol | 4.6.1.1 | 1051661_._4_._peg_._1363 or 1051661_._4_._peg_._1363 | -
rxn02521_c: 2',3'-Cyclic AMP 3'-nucleotidohydrolase | H2O + 2',3'-Cyclic AMP => H+ + 3'-AMP | cytosol | 3.1.4.16 | 1051661_._4_._peg_._48 | -
rxn03483_c: 2',3'-Cyclic GMP 3'-nucleotidohydrolase | H2O + 2',3'-Cyclic GMP => H+ + Gp | cytosol | 3.1.4.16 | 1051661_._4_._peg_._48 | -
rxn00134_c: ATP:adenosine 5'-phosphotransferase | ATP + Adenosine <=> ADP + AMP + H+ | cytosol | 2.7.1.20, 2.7.1.74 | 1051661_._4_._peg_._455 | -
rxn05233_c: 2'-Deoxyguanosine 5'-diphosphate:oxidized-thioredoxin 2'-oxidoreductase | GDP + trdrd => H2O + dGDP + trdox | cytosol | 1.17.4.1 | 1051661_._4_._peg_._162 and 1051661_._4_._peg_._163 and 1051661_._4_._peg_._805 | -
rxn04453_c: 5-Hydroxyisourate amidohydrolase | H2O + 5-Hydroxyisourate => H+ + 5-Hydroxy-2-oxo-4-ureido-2,5-dihydro-1H-imidazole-5-carboxylate | cytosol | 3.5.2.17 | 1051661_._4_._peg_._148 | -
rxn04457_c: rxn04457 | 5-Hydroxy-2-oxo-4-ureido-2,5-dihydro-1H-imidazole-5-carboxylate => CO2 + (R)-Allantoin | cytosol | - | - | -
rxn01858_c: Deoxyadenosine aminohydrolase | H2O + H+ + Deoxyadenosine => NH3 + Deoxyinosine | cytosol | 3.5.4.4 | 1051661_._4_._peg_._695 | -
rxn01137_c: Adenosine aminohydrolase | H2O + H+ + Adenosine => NH3 + Inosine | cytosol | 3.5.4.4 | 1051661_._4_._peg_._695 | -
rxn05232_c: 2'-Deoxyadenosine 5'-triphosphate:oxydized-thioredoxin 2'-oxidoreductase | ATP + trdrd => H2O + dATP + trdox | cytosol | 1.17.4.2 | 1051661_._4_._peg_._2033 | -

Genes: 1051661_._4_._peg_._1633, 1051661_._4_._peg_._1173, 1051661_._4_._peg_._352, 1051661_._4_._peg_._2277, 1051661_._4_._peg_._932, 1051661_._4_._peg_._1664, 1051661_._4_._peg_._2128, 1051661_._4_._peg_._1594, 1051661_._4_._peg_._2033, 1051661_._4_._peg_._2202, 1051661_._4_._peg_._170, 1051661_._4_._peg_._498, 1051661_._4_._peg_._2111, 1051661_._4_._peg_._796, 1051661_._4_._peg_._2042, 1051661_._4_._peg_._248, 1051661_._4_._peg_._502, 1051661_._4_._peg_._497, 1051661_._4_._peg_._935, 1051661_._4_._peg_._495, 1051661_._4_._peg_._131, 1051661_._4_._peg_._662, 1051661_._4_._peg_._494, 1051661_._4_._peg_._694, 1051661_._4_._peg_._162, 1051661_._4_._peg_._163, 1051661_._4_._peg_._805, 1051661_._4_._peg_._1364, 1051661_._4_._peg_._1363, 1051661_._4_._peg_._48, 1051661_._4_._peg_._1744, 1051661_._4_._peg_._499, 1051661_._4_._peg_._500, 1051661_._4_._peg_._501, 1051661_._4_._peg_._455, 1051661_._4_._peg_._148, 1051661_._4_._peg_._914, 1051661_._4_._peg_._695, 1051661_._4_._peg_._496